Energy Metabolism in an organism or community that the file does not name
Subsystem of NT5074 (franciscozorrilla/melanie_screen_GEMs), a genome-scale metabolic model of an organism or community that the file does not name. It holds 13 reactions and 13 genes.
The model file names no subsystems; reactions are grouped by the subsystem or pathway that their identifiers have in BiGG, VMH, KEGG or MetaCyc, so a group may be only a fragment of its pathway.

1. Quinon:iron(III) oxidoreductase
   2 Fe3+ [extracellular space] + Ubiquinol [cytosol] => 2 Fe2+ [extracellular space] + 2 H+ [extracellular space] + Ubiquinone [cytosol]

2. NADH dehydrogenase
   3 H+ [cytosol] + NADH [cytosol] + Ubiquinone [cytosol] => NAD+ [cytosol] + 2 H+ [extracellular space] + Ubiquinol [cytosol]
   Genes: NZ_CP050956_1_3503 or NZ_CP050956_1_3551

3. Cytochrome-c oxidase (2 protons translocated) periplasm, EC 1.9.3.1
   4 H+ [cytosol] + 0.5 O2 [cytosol] + 2 Ferrocytochrome C [cytosol] => H2O [cytosol] + 2 H+ [periplasm] + 2 Ferricytochrome c [cytosol]

4. Cytochrome b Cytochrome c electron transfer
   Ferrocytochrome c C42H53FeN8O6S2 + Ferricytochrome c <=> Ferricytochrome b + Ferrocytochrome C  (cytosol)
   Genes: NZ_CP050956_1_3508

5. Cytochrome b Menaquinone oxidoreductase
   Menaquinol 8 [cytosol] + 2 Ferricytochrome b [cytosol] => Menaquinone 8 [cytosol] + 2 H+ [periplasm] + 2 Ferrocytochrome c C42H53FeN8O6S2 [cytosol]

6. Menaquinone:FAD oxidoreductase
   FADH2 + Menaquinone 8 => FAD + Menaquinol 8  (cytosol)
   Genes: NZ_CP050956_1_46

7. Hydrogenase (menaquinone8: 2 protons)
   2 H+ [cytosol] + H2 [cytosol] + Menaquinone 8 [cytosol] => Menaquinol 8 [cytosol] + 2 H+ [extracellular space]
   Genes: NZ_CP050956_1_153 or (NZ_CP050956_1_156 and NZ_CP050956_1_157 and NZ_CP050956_1_158)

8. Periplasmic Cytochromes Intracellular cytochrome electron transfer (proton coupled, 1 H+ in)
   H+ [cytosol] + Ferricytochrome c [cytosol] + Periplasmic cytochromes c type - reduced [periplasm] => H+ [periplasm] + Ferrocytochrome C [cytosol] + Periplasmic cytochromes c type oxidized [periplasm]
   Genes: NZ_CP050956_1_3508

9. Ferredoxin NADH linked hydrogenase
   3 H+ + NADH + Ferredoxin (reduced form 4:2) => 2 H2 + NAD+ + Ferredoxin (oxidized form 4:2)  (cytosol)
   Genes: NZ_CP050956_1_3503 and NZ_CP050956_1_3504 and NZ_CP050956_1_3505

10. Ferredoxin NADPH linked hydrogenase
   2 H2 + NADP+ + Ferredoxin (oxidized form 4:2) <=> 3 H+ + NADPH + Ferredoxin (reduced form 4:2)  (cytosol)
   Genes: NZ_CP050956_1_3503 and NZ_CP050956_1_3504 and NZ_CP050956_1_3505

11. NAD:FAD oxidoreductase
   FADH2 + 2 NAD+ + Ferredoxin (reduced form 4:2) <=> FAD + 2 NADH + Ferredoxin (oxidized form 4:2)  (cytosol)
   Genes: NZ_CP050956_1_46

12. Rubredoxin oxidoreductase
   NADH + 2 Rubredoxin oxidized => H+ + NAD+ + 2 Rubredoxin reduced  (cytosol)
   Genes: NZ_CP050956_1_4179 or (NZ_CP050956_1_3980 and NZ_CP050956_1_4179)

13. Rubredoxin oxygen reductase
   4 H+ + O2 + 4 Rubredoxin reduced => 2 H2O + 4 Rubredoxin oxidized  (cytosol)
   Genes: NZ_CP050956_1_2098 or (NZ_CP050956_1_2098 and NZ_CP050956_1_3980)

Genes: NZ_CP050956_1_3508, NZ_CP050956_1_46, NZ_CP050956_1_153, NZ_CP050956_1_156, NZ_CP050956_1_157, NZ_CP050956_1_158, NZ_CP050956_1_3503, NZ_CP050956_1_3504, NZ_CP050956_1_3505, NZ_CP050956_1_3551, NZ_CP050956_1_4179, NZ_CP050956_1_3980, NZ_CP050956_1_2098